Cardiolipin Biosynthesis CL(i-13:0/a-17:0/i-13:0/i-20:0)[rac] (SMP0368299)

Organism: Homo sapiens
Category: Metabolite Pathway / Metabolic

Reactions among these elements
1. Dihydroxyacetone phosphate + NADH => Glycerol 3-phosphate + NAD; catalysed by Glycerol-3-phosphate dehydrogenase [NAD(+)], cytoplasmic (GPD1)
2. Isotridecanoyl-CoA + Glycerol 3-phosphate => Coenzyme A + LysoPA(i-13:0/0:0); catalysed by Glycerol-3-phosphate acyltransferase (GPAM)
3. LysoPA(i-13:0/0:0) + Anteisoheptadecanoyl-CoA => PA(i-13:0/a-17:0) + Coenzyme A; catalysed by 1-Acyl-sn-glycerol-3-phosphate acyltransferase epsilon (AGPAT5)
4. Cytidine triphosphate + PA(i-13:0/a-17:0) => Pyrophosphate + CDP-DG(i-13:0/a-17:0); catalysed by Phosphatidate cytidylyltransferase 2 (CDS2)
5. CDP-DG(i-13:0/a-17:0) + Glycerol 3-phosphate => PGP(i-13:0/a-17:0) + Cytidine monophosphate; catalysed by CDP-diacylglycerol--glycerol-3-phosphate 3-phosphatidyltransferase, mitochondrial (PGS1)

Proteins
Glycerol-3-phosphate dehydrogenase [NAD(+)], cytoplasmic (GPD1, P21695); 1-Acyl-sn-glycerol-3-phosphate acyltransferase epsilon (AGPAT5, Q9NUQ2); Phosphatidate cytidylyltransferase 2 (CDS2, O95674); CDP-diacylglycerol--glycerol-3-phosphate 3-phosphatidyltransferase, mitochondrial (PGS1, Q32NB8); Phosphatidylglycerophosphatase and protein-tyrosine phosphatase 1 (PTPMT1, Q8WUK0); Cardiolipin synthase (CRLS1, Q9UJA2); Glycerol-3-phosphate acyltransferase

Genes in the diagram
GPAM

Metabolites
Anteisoheptadecanoyl-CoA; CDP-DG(i-13:0/a-17:0); CDP-DG(i-13:0/i-20:0); Coenzyme A; Cytidine monophosphate; Cytidine triphosphate; Dihydroxyacetone phosphate; Glycerol 3-phosphate; Hydrogen Ion; Isotridecanoyl-CoA; LysoPA(i-13:0/0:0); NAD; NADH; PA(i-13:0/a-17:0); PG(16:0/16:0); PGP(i-13:0/a-17:0); Phosphate; Pyrophosphate; Water

Description
Cardiolipin (CL) is an important component of the inner mitochondrial membrane where it constitutes about 20% of the total lipid composition. It is essential for the optimal function of numerous enzymes that are involved in mitochondrial energy metabolism (Wikipedia). Cardiolipin biosynthesis occurs mainly in the mitochondria, but there also exists an alternative synthesis route for CDP-diacylglycerol that takes place in the endoplasmic reticulum. This second route may supplement this pathway. All membrane-localized enzymes are coloured dark green in the image. First, dihydroxyacetone phosphate (or glycerone phosphate) from glycolysis is used by the cytosolic enzyme glycerol-3-phosphate dehydrogenase [NAD(+)] to synthesize sn-glycerol 3-phosphate. Second, the mitochondrial outer membrane enzyme glycerol-3-phosphate acyltransferase esterifies an acyl-group to the sn-1 position of sn-glycerol 3-phosphate to form 1-acyl-sn-glycerol 3-phosphate (lysophosphatidic acid or LPA). Third, the enzyme 1-acyl-sn-glycerol-3-phosphate acyltransferase converts LPA into phosphatidic acid (PA or 1,2-diacyl-sn-glycerol 3-phosphate) by esterifying an acyl-group to the sn-2 position of the glycerol backbone. PA is then transferred to the inner mitochondrial membrane to continue cardiolipin synthesis. Fourth, magnesium-dependent phosphatidate cytidylyltransferase catalyzes the conversion of PA into CDP-diacylglycerol. Fifth, CDP-diacylglycerol--glycerol-3-phosphate 3-phosphatidyltransferase synthesizes phosphatidylglycerophosphate (PGP). Sixth, phosphatidylglycerophosphatase and protein-tyrosine phosphatase dephosphorylates PGP to form phosphatidylglycerol (PG). Last, cardiolipin synthase catalyzes the synthesis of cardiolipin by transferring a phosphatidyl group from a second CDP-diacylglycerol to PG. It requires a divalent metal cation cofactor.

References
PMID 16678169, PMID 21173190, PMID 22409430, PMID 18238778, PMID 24549054, PMID 7772607, PMID 14702039, PMID 17974005